A KEGG organism pathway
Organism: Chlamydia trachomatis L2b/UCH-1/proctitis (Prokaryotes > Bacteria > Chlamydiota > Chlamydia)
Genes are placed on KEGG's reference pathway by orthology. The organism may not use every step.

Reaction sequence 1:
1) Pyruvate + Thiamin diphosphate => 2-(alpha-Hydroxyethyl)thiamine diphosphate. Pyruvate + Thiamin diphosphate <=> 2-(alpha-Hydroxyethyl)thiamine diphosphate + CO2 (R00014, EC 1.2.4.1). Catalysed by pyruvate dehydrogenase E1 component subunit alpha: pdhA (CTLon_0493); pyruvate dehydrogenase E1 component subunit beta: pdhB (CTLon_0494).
2) 2-(alpha-Hydroxyethyl)thiamine diphosphate + Enzyme N6-(lipoyl)lysine <=> [Dihydrolipoyllysine-residue acetyltransferase] S-acetyldihydrolipoyllysine + Thiamin diphosphate (R03270, EC 1.2.4.1). Catalysed by pyruvate dehydrogenase E1 component subunit alpha: pdhA; pyruvate dehydrogenase E1 component subunit beta: pdhB.
3) [Dihydrolipoyllysine-residue acetyltransferase] S-acetyldihydrolipoyllysine <=> Acetyl-CoA + Enzyme N6-(dihydrolipoyl)lysine. Acetyl-CoA + Enzyme N6-(dihydrolipoyl)lysine <=> CoA + [Dihydrolipoyllysine-residue acetyltransferase] S-acetyldihydrolipoyllysine (R02569, EC 2.3.1.12). Catalysed by pyruvate dehydrogenase E2 component (dihydrolipoyllysine-residue acetyltransferase): pdhC (CTLon_0495).
  Alternative to steps 1-3: Pyruvate => Acetyl-CoA. Pyruvate + CoA + NAD+ <=> Acetyl-CoA + CO2 + NADH + H+ (R00209, EC 1.2.1.104). Catalysed by pyruvate dehydrogenase E1 component subunit alpha: pdhA; pyruvate dehydrogenase E1 component subunit beta: pdhB; dihydrolipoyl dehydrogenase: lpdA (CTLon_0814); pyruvate dehydrogenase E2 component (dihydrolipoyllysine-residue acetyltransferase): pdhC.
4) Enzyme N6-(dihydrolipoyl)lysine <=> Enzyme N6-(lipoyl)lysine. Enzyme N6-(dihydrolipoyl)lysine + NAD+ <=> Enzyme N6-(lipoyl)lysine + NADH + H+ (R07618, EC 1.8.1.4). Catalysed by dihydrolipoyl dehydrogenase: lpdA.

Reaction sequence 2 (genes listed for only part of it):
1) 2-Oxoglutarate + Enzyme N6-(lipoyl)lysine => [Dihydrolipoyllysine-residue succinyltransferase] S-succinyldihydrolipoyllysine. 2-Oxoglutarate + Thiamin diphosphate <=> 3-Carboxy-1-hydroxypropyl-ThPP + CO2 (R00621, EC 1.2.4.2). Catalysed by 2-oxoglutarate dehydrogenase E1 component: sucA (CTLon_0305). Then: 3-Carboxy-1-hydroxypropyl-ThPP + Enzyme N6-(lipoyl)lysine <=> [Dihydrolipoyllysine-residue succinyltransferase] S-succinyldihydrolipoyllysine + Thiamin diphosphate (R03316, EC 1.2.4.2). Catalysed by 2-oxoglutarate dehydrogenase E1 component: sucA. Alternatively: 2-Oxoglutarate + Enzyme N6-(lipoyl)lysine <=> [Dihydrolipoyllysine-residue succinyltransferase] S-succinyldihydrolipoyllysine + CO2 (R01700, EC 1.2.4.2). Catalysed by 2-oxoglutarate dehydrogenase E1 component: sucA.
2) [Dihydrolipoyllysine-residue succinyltransferase] S-succinyldihydrolipoyllysine <=> Succinyl-CoA + Enzyme N6-(dihydrolipoyl)lysine. Succinyl-CoA + Enzyme N6-(dihydrolipoyl)lysine <=> CoA + [Dihydrolipoyllysine-residue succinyltransferase] S-succinyldihydrolipoyllysine (R02570, EC 2.3.1.61). Catalysed by 2-oxoglutarate dehydrogenase E2 component (dihydrolipoamide succinyltransferase): sucB (CTLon_0653), sucB (CTLon_0306).
3) Enzyme N6-(dihydrolipoyl)lysine <=> Enzyme N6-(lipoyl)lysine. Reaction R07618 (lpdA), as in step 4 of reaction sequence 1.
4) Succinyl-CoA <=> Succinate. ATP + Succinate + CoA <=> ADP + Orthophosphate + Succinyl-CoA (R00405, EC 6.2.1.5). Catalysed by succinyl-CoA synthetase alpha subunit: sucD (CTLon_0194); succinyl-CoA synthetase beta subunit: sucC (CTLon_0193).
5) Succinate <=> Fumarate. Quinone + Succinate <=> Hydroquinone + Fumarate (R02164, EC 1.3.5.1). Catalysed by succinate dehydrogenase flavoprotein subunit: sdhA (CTLon_0849); succinate dehydrogenase iron-sulfur subunit: sdhB (CTLon_0848).
6) Fumarate <=> (S)-Malate. Reaction R01082. No gene is listed for this step.
7) (S)-Malate <=> Oxaloacetate. (S)-Malate + NAD+ <=> Oxaloacetate + NADH + H+ (R00342, EC 1.1.1.37). Catalysed by malate dehydrogenase: mdhC (CTLon_0628).

Further reactions:
  Oxaloacetate => Phosphoenolpyruvate. GTP + Oxaloacetate <=> GDP + Phosphoenolpyruvate + CO2 (R00431, EC 4.1.1.32). Catalysed by phosphoenolpyruvate carboxykinase (GTP): pckA (CTLon_0079).
  Oxaloacetate => Phosphoenolpyruvate. ITP + Oxaloacetate <=> IDP + Phosphoenolpyruvate + CO2 (R00726, EC 4.1.1.32). Catalysed by phosphoenolpyruvate carboxykinase (GTP): pckA.

Compounds on the reference map, across all species:
Pyruvate; Acetyl-CoA; 2-Oxoglutarate; Oxaloacetate; Succinate; Thiamin diphosphate; Phosphoenolpyruvate; Succinyl-CoA; Fumarate; (S)-Malate; Citrate; Isocitrate; cis-Aconitate; 2-(alpha-Hydroxyethyl)thiamine diphosphate; Oxalosuccinate; 3-Carboxy-1-hydroxypropyl-ThPP; Enzyme N6-(lipoyl)lysine; Enzyme N6-(dihydrolipoyl)lysine; [Dihydrolipoyllysine-residue succinyltransferase] S-succinyldihydrolipoyllysine; [Dihydrolipoyllysine-residue acetyltransferase] S-acetyldihydrolipoyllysine

This pathway is Citrate cycle (TCA cycle) - Chlamydia trachomatis L2b/UCH-1/proctitis.
KEGG pathway ctl00020
Class: Metabolism > Carbohydrate metabolism

The citrate cycle (TCA cycle, Krebs cycle) is an important aerobic pathway for the final steps of the oxidation of carbohydrates and fatty acids. The cycle starts with acetyl-CoA, the activated form of acetate, derived from glycolysis and pyruvate oxidation for carbohydrates and from beta oxidation of fatty acids. The two-carbon acetyl group in acetyl-CoA is transferred to the four-carbon compound of oxaloacetate to form the six-carbon compound of citrate. In a series of reactions two carbons in citrate are oxidized to CO2 and the reaction pathway supplies NADH for use in the oxidative phosphorylation and other metabolic processes. The pathway also supplies important precursor metabolites including 2-oxoglutarate. At the end of the cycle the remaining four-carbon part is transformed back to oxaloacetate. According to the genome sequence data, many organisms seem to lack genes for the full cycle, but contain genes for specific segments.

Modules complete in this genome:
  Pyruvate oxidation, pyruvate => acetyl-CoA (M00307)

Related pathways:
  Glycolysis / Gluconeogenesis; Fatty acid biosynthesis; Oxidative phosphorylation; Alanine, aspartate and glutamate metabolism; Valine, leucine and isoleucine degradation; D-Amino acid metabolism; Glyoxylate and dicarboxylate metabolism
